One subsystem of bsubtilis (hollowjellyfish0405/GEM-Analysis-gapseq-AlphaGEM-Zebrafish), a genome-scale metabolic model of an organism or community that the file does not name: 5 reactions and 5 genes.

1. (S)-3-hydroxy-3-methylglutaryl-CoA acetoacetate-lyase (acetyl-CoA-forming), EC 4.1.3.4
   HMG-CoA → Acetyl-CoA + Acetoacetate  (cytosol)
   Genes: sp_O34873_O34873

2. Acetyl-CoA:acetyl-CoA C-acetyltransferase, EC 2.3.1.16, 2.3.1.9
   2 Acetyl-CoA ⇌ CoA + Acetoacetyl-CoA  (cytosol)
   Genes: sp_O32177_O32177 or sp_P45855_P45855

3. butanoyl-CoA:acetyl-CoA C-butanoyltransferase, EC 2.3.1.9, 2.3.1.16
   Acetyl-CoA + Butyryl-CoA ⇌ CoA + 3-Oxohexanoyl-CoA  (cytosol)
   Genes: (sp_O32177_O32177 and sp_P45855_P45855) or sp_O07618_O07618

4. (R)-3-Hydroxybutanoate:NAD+ oxidoreductase, EC 1.1.1.30
   NAD + (R)-3-Hydroxybutanoate ⇌ H+ + NADH + Acetoacetate  (cytosol)
   Genes: sp_P42317_P42317

5. 3-hydroxy-3-(4-methylpent-3-en-1-yl)glutaryl-CoA acetate-lyase (7-methyl-3-oxooct-6-enoyl-CoA-forming), EC 4.1.3.4
   3-Hydroxy-3-(4-methylpent-3-en-1-yl)glutaryl-CoA ⇌ Acetate + 7-Methyl-3-oxo-6-octenoyl-CoA  (cytosol)
   Genes: sp_O34873_O34873

Genes: sp_O32177_O32177, sp_P45855_P45855, sp_O07618_O07618, sp_O34873_O34873, sp_P42317_P42317

Subsystem: ketogenesis